Cardiolipin Biosynthesis CL(16:0/20:0/i-20:0/i-20:0) (SMP0206969)

Organism: Homo sapiens
Category: Metabolic

Summary
Cardiolipin (CL) is an important component of the inner mitochondrial membrane where it constitutes about 20% of the total lipid composition. It is essential for the optimal function of numerous enzymes that are involved in mitochondrial energy metabolism (Wikipedia). Cardiolipin biosynthesis occurs mainly in the mitochondria, but there also exists an alternative synthesis route for CDP-diacylglycerol that takes place in the endoplasmic reticulum. This second route may supplement this pathway. All membrane-localized enzymes are coloured dark green in the image. First, dihydroxyacetone phosphate (or glycerone phosphate) from glycolysis is used by the cytosolic enzyme glycerol-3-phosphate dehydrogenase [NAD(+)] to synthesize sn-glycerol 3-phosphate. Second, the mitochondrial outer membrane enzyme glycerol-3-phosphate acyltransferase esterifies an acyl-group to the sn-1 position of sn-glycerol 3-phosphate to form 1-acyl-sn-glycerol 3-phosphate (lysophosphatidic acid or LPA). Third, the enzyme 1-acyl-sn-glycerol-3-phosphate acyltransferase converts LPA into phosphatidic acid (PA or 1,2-diacyl-sn-glycerol 3-phosphate) by esterifying an acyl-group to the sn-2 position of the glycerol backbone. PA is then transferred to the inner mitochondrial membrane to continue cardiolipin synthesis. Fourth, magnesium-dependent phosphatidate cytidylyltransferase catalyzes the conversion of PA into CDP-diacylglycerol. Fifth, CDP-diacylglycerol--glycerol-3-phosphate 3-phosphatidyltransferase synthesizes phosphatidylglycerophosphate (PGP). Sixth, phosphatidylglycerophosphatase and protein-tyrosine phosphatase dephosphorylates PGP to form phosphatidylglycerol (PG). Last, cardiolipin synthase catalyzes the synthesis of cardiolipin by transferring a phosphatidyl group from a second CDP-diacylglycerol to PG. It requires a divalent metal cation cofactor.

Proteins
Glycerol-3-phosphate dehydrogenase [NAD(+)], cytoplasmic (GPD1, P21695); 1-Acyl-sn-glycerol-3-phosphate acyltransferase epsilon (AGPAT5, Q9NUQ2); Phosphatidate cytidylyltransferase 2 (CDS2, O95674); CDP-diacylglycerol--glycerol-3-phosphate 3-phosphatidyltransferase, mitochondrial (PGS1, Q32NB8); Phosphatidylglycerophosphatase and protein-tyrosine phosphatase 1 (PTPMT1, Q8WUK0); Cardiolipin synthase (CRLS1, Q9UJA2); Glycerol-3-phosphate acyltransferase

Genes in the diagram
GPAM

Metabolites
CDP-DG(16:0/20:0); CDP-DG(i-20:0/i-20:0); Coenzyme A; Cytidine monophosphate; Cytidine triphosphate; Dihydroxyacetone phosphate; Eicosanoyl-CoA; Glycerol 3-phosphate; Hydrogen Ion; LysoPA(16:0/0:0); NAD; NADH; PA(16:0/20:0); PG(16:0/16:0); PGP(16:0/20:0); Phosphate; Pyrophosphate; Water

Reactions among these elements
1. Dihydroxyacetone phosphate + NADH => Glycerol 3-phosphate + NAD; catalysed by Glycerol-3-phosphate dehydrogenase [NAD(+)], cytoplasmic (GPD1)
2. CDP-DG(16:0/20:0) + Glycerol 3-phosphate => PGP(16:0/20:0) + Cytidine monophosphate; catalysed by CDP-diacylglycerol--glycerol-3-phosphate 3-phosphatidyltransferase, mitochondrial
3. LysoPA(16:0/0:0) + Eicosanoyl-CoA => Coenzyme A + PA(16:0/20:0); catalysed by 1-Acyl-sn-glycerol-3-phosphate acyltransferase epsilon

References
PMID 16678169, PMID 21173190, PMID 22409430, PMID 16460752, PMID 24549054, PMID 7772607, PMID 14702039, PMID 17974005